AGORA2 Staphylococcus aureus subsp aureus VRS9: Squalene and cholesterol synthesis
Organism: Staphylococcus aureus subsp aureus VRS9
5 reactions and 5 genes.

1. Hydroxymethylglutaryl CoA synthase (HMGCOAS), EC 2.3.3.10
   CoA + H+ + Hydroxymethylglutaryl-CoA <=> Acetoacetyl-CoA + Acetyl-CoA + H2O  (cytosol)
   Genes: MQQ_RS17915

2. Mevalonate Kinase (ATP) Cytosol (MEVK1c)
   ATP + (R)-mevalonate => (R)-5-phosphonatomevalonate(3-) + ADP + H+  (cytosol)
   Genes: MQQ_RS08315

3. Phosphomevalonate Kinase, Cytosol (PMEVKc)
   (R)-5-phosphonatomevalonate(3-) + ATP => (R)-5-Diphosphomevalonate + ADP  (cytosol)
   Genes: MQQ_RS08325

4. Diphosphomevalonate Decarboxylase, Cytosol (DPMVDc)
   (R)-5-Diphosphomevalonate + ATP => ADP + CO2 + Isopentenyl diphosphate + phosphate  (cytosol)
   Genes: MQQ_RS08320

5. Isopentenyl-Diphosphate D-Isomerase (IPDDI), EC 5.3.3.2
   Isopentenyl diphosphate <=> Dimethylallyl diphosphate  (cytosol)
   Genes: MQQ_RS16940

Genes: MQQ_RS08320, MQQ_RS17915, MQQ_RS16940, MQQ_RS08315, MQQ_RS08325